AGORA2 Escherichia coli FDA507: genome-scale metabolic model of Escherichia coli FDA507 (version 2.01)
AGORA2 reconstructs the metabolism of human-associated microbes: drafts from KBase/ModelSEED refined with the DEMETER pipeline (Heinken et al. 2023, PMID 36658342).

The model has 3583 reactions, 3131 metabolites and 1385 genes. Metabolites by compartment: cytosol 2021, extracellular space 555, periplasm 555.

Subsystems (reactions, genes):
- Transport, periplasmatic: 1140, 0
- Exchange/demand reaction: 575, 117
- Glycerophospholipid metabolism: 205, 77
- Drug metabolism: 184, 5
- Fatty acid synthesis: 132, 13
- Nucleotide interconversion: 86, 73
- Arginine and proline metabolism: 45, 73
- Cell wall biosynthesis: 39, 37
- Reactions with no subsystem: 39, 21
- Glycolysis/gluconeogenesis: 38, 63
- Xenobiotics metabolism: 37, 40
- Pyruvate metabolism: 35, 69
- Phenylalanine metabolism: 33, 36
- Fructose and mannose metabolism: 33, 58
- Valine, leucine, and isoleucine metabolism: 32, 35
- Methionine and cysteine metabolism: 30, 42
- Lipopolysaccharide biosynthesis: 30, 33
- Folate metabolism: 29, 32
- Ubiquinone and other terpenoid-quinone biosynthesis: 28, 18
- Pentose phosphate pathway: 27, 36
- Pentose and glucuronate interconversions: 27, 44
- Starch and sucrose metabolism: 27, 28
- Citric acid cycle: 24, 36
- Flavonoid, isoflavonoid, and polyphenol metabolism: 24, 21
- Pyrimidine synthesis: 23, 22
- Lysine metabolism: 21, 22
- Fatty acid oxidation: 21, 21
- Vitamin B12 metabolism: 21, 16
- Glycine, serine, alanine, and threonine metabolism: 21, 32
- NAD metabolism: 20, 26
- Terpenoid backbone biosynthesis: 20, 17
- Biotin metabolism: 19, 13
- Propanoate metabolism: 18, 32
- Tryptophan metabolism: 18, 25
- Aminosugar metabolism: 18, 29
- Peptide metabolism: 18, 11
- Purine catabolism: 17, 26
- Histidine metabolism: 17, 21
- Pyrimidine catabolism: 16, 18
- Glyoxylate and dicarboxylate metabolism: 16, 34
- Miscellaneous: 16, 31
- Vitamin B6 metabolism: 15, 21
- Vitamin B2 metabolism: 15, 20
- Thiamine metabolism: 15, 22
- Galactose metabolism: 15, 21
- Alanine and aspartate metabolism: 14, 19
- CoA synthesis: 13, 12
- Purine synthesis: 13, 13
- Sphingolipid metabolism: 13, 8
- Glutathione metabolism: 12, 24
- Glutamate metabolism: 12, 20
- Sulfur metabolism: 12, 21
- Inositol phosphate metabolism: 11, 10
- Tyrosine metabolism: 9, 15
- Urea cycle: 9, 19
- Heme synthesis: 9, 11
- Ascorbate and aldarate metabolism: 8, 13
- Butanoate metabolism: 8, 7
- Beta-alanine metabolism: 8, 18
- N-glycan degradation: 8, 9
- Nitrogen metabolism: 7, 6
- Bile acid metabolism: 6, 2
- Plant polysaccharide degradation: 6, 5
- Nucleotide sugar metabolism: 6, 10
- Others: 6, 8
- Methane metabolism: 5, 6
- Cholesterol metabolism: 5, 6
- O-glycan degradation: 5, 3
- Naphthalene degradation: 5, 3
- Unassigned: 5, 8
- Aminobenzoate degradation: 4, 7
- Nucleotide salvage pathway: 4, 6
- Phenylpropanoid biosynthesis: 4, 2
- Squalene and cholesterol synthesis: 4, 7
- Geraniol degradation: 4, 8
- Vitamin A metabolism: 4, 9
- Fluorobenzoate degradation: 3, 1
- Benzoate degradation: 3, 2
- Tetrahydrobiopterin metabolism: 3, 2
- Primary amine metabolism: 3, 4
- Fatty acid biosynthesis: 3, 2
- Taurine and hypotaurine metabolism: 3, 7
- ROS detoxification: 3, 12
- Polycyclic aromatic hydrocarbon degradation: 2, 1
- Zeatin biosynthesis: 2, 2
- Toluene degradation: 2, 3
- Atrazine degradation: 2, 2
- Oxidative phosphorylation: 2, 3
- Steroid metabolism: 2, 4
- Biosynthesis of siderophore group nonribosomal peptides: 2, 3
- Polyketide sugar unit biosynthesis: 2, 3
- Diterpenoid biosynthesis: 2, 1
- tRNA Charging: 2, 3
- Bile acid synthesis: 2, 7
- Histone phosphorylation: 2, 5
- Limonene and pinene degradation: 2, 2
- CoA catabolism: 2, 3
- Isoquinoline alkaloid biosynthesis: 2, 3
- Selenoamino acid metabolism: 2, 4
- Carbon fixation pathways in prokaryotes: 1, 4
- Glycine, serine and threonine metabolism: 1, 1
- Transport, extracellular: 1, 0
- C5-branched dibasic acid metabolism: 1, 2
- Nicotine degradation: 1, 1
- Heparan sulfate degradation: 1, 2
- Glycosphingolipid metabolism: 1, 2
- Arachidonic acid metabolism: 1, 2
- D-Arginine and D-ornithine metabolism: 1, 2
- Cyanoamino acid metabolism: 1, 2
- Lipoate metabolism: 1, 1
- Carbon fixation in photosynthetic organisms: 1, 1